phaeogem Thalassiosira pseudonana: phytate degradation II
Organism: Thalassiosira pseudonana
8 reactions and 3 genes.

reaction | equation | compartment | EC | gene rule | PMID
RXN-10940: 6-phytase | phytate + H2O → D-myo-inositol (1,2,3,4,5)-pentakisphosphate + phosphate | cytosol | - | (THAPSDRAFT_269714) or (THAPSDRAFT_264728) or (THAPSDRAFT_35055) | -
RXN-7301 | D-myo-inositol (1,2,3,4,5)-pentakisphosphate + H2O → D-myo-inositol (1,2,3,4) tetrakisphosphate + phosphate | cytosol | - | (THAPSDRAFT_269714) or (THAPSDRAFT_264728) or (THAPSDRAFT_35055) | -
RXN-7302 | D-myo-inositol (1,2,3,4) tetrakisphosphate + H2O → D-myo-inositol (1,2,3) trisphosphate + phosphate | cytosol | - | (THAPSDRAFT_269714) or (THAPSDRAFT_264728) or (THAPSDRAFT_35055) | -
RXN-7250 | D-myo-inositol (1,2,3) trisphosphate + H2O → D-myo-inositol (1,2) bisphosphate + phosphate | cytosol | - | (THAPSDRAFT_269714) or (THAPSDRAFT_264728) or (THAPSDRAFT_35055) | -
RXN-7246 | D-myo-inositol (1,2) bisphosphate + H2O → phosphate + 1D-myo-inositol 2-monophosphate | cytosol | - | (THAPSDRAFT_269714) or (THAPSDRAFT_264728) or (THAPSDRAFT_35055) | -
RXN-7303 | D-myo-inositol (1,2,3,4) tetrakisphosphate + H2O → D-myo-inositol (2,3,4) trisphosphate + phosphate | cytosol | - | (THAPSDRAFT_269714) or (THAPSDRAFT_264728) or (THAPSDRAFT_35055) | -
RXN-7304 | D-myo-inositol (2,3,4) trisphosphate + H2O → D-myo-inositol (2,4) bisphosphate + phosphate | cytosol | - | (THAPSDRAFT_269714) or (THAPSDRAFT_264728) or (THAPSDRAFT_35055) | -
RXN-7305 | D-myo-inositol (2,4) bisphosphate + H2O → 1D-myo-inositol 2-monophosphate + phosphate | cytosol | - | (THAPSDRAFT_269714) or (THAPSDRAFT_264728) or (THAPSDRAFT_35055) | -

Genes: THAPSDRAFT_269714, THAPSDRAFT_264728, THAPSDRAFT_35055